Achromobacter xylosoxidans GCA_029837755.1 (cristalzucsd/Achromobacter_xylosoxidans): Citric Acid Cycle
Organism: Achromobacter xylosoxidans
11 reactions and 23 genes.
The model file names no subsystems; reactions are grouped by the subsystem or pathway that their identifiers have in BiGG, VMH, KEGG or MetaCyc, so a group may be only a fragment of its pathway.

- Fumarate + 2-Demethylmenaquinol 8 => 2-Demethylmenaquinone 8 + Succinate in the cytoplasm. Fumarate reductase (EC 1.3.99.1), encoded by G_MDH0524037__46__1 or G_MDH0519358__46__1 or G_MDH0519358__46__1.
- ATP + Succinate + CoA <=> ADP + Phosphate + Succinyl-CoA in the cytoplasm. Succinyl-CoA synthetase (ADP-forming) (EC 6.2.1.5), encoded by G_MDH0520490__46__1 and G_MDH0520489__46__1.
- Fumarate + H2O <=> L-Malate in the cytoplasm. Fumarase (EC 4.2.1.2), encoded by G_MDH0521823__46__1 or G_MDH0521823__46__1 or G_MDH0521823__46__1.
- NAD+ + L-Malate <=> H+ + Oxaloacetate + NADH in the cytoplasm. Malate dehydrogenase (EC 1.1.1.37, 1.1.1.299), encoded by G_MDH0519659__46__1 or G_MDH0523113__46__1 or G_MDH0521516__46__1 or G_MDH0524899__46__1.
- Acetyl-CoA + H2O + Oxaloacetate => H+ + Citrate + CoA in the cytoplasm. Citrate synthase (EC 2.3.3.16, 2.3.3.1, 2.3.3.3), encoded by G_MDH0523106__46__1.
- Citrate <=> H2O + Cis-Aconitate in the cytoplasm. Aconitase (half-reaction A, Citrate hydro-lyase) (EC 4.2.1.3), encoded by G_MDH0522960__46__1 or G_MDH0524667__46__1 or G_MDH0522666__46__1.
- H2O + Cis-Aconitate <=> Isocitrate in the cytoplasm. Aconitase (half-reaction B, Isocitrate hydro-lyase) (EC 4.2.1.3), encoded by G_MDH0522960__46__1 or G_MDH0524667__46__1 or G_MDH0522666__46__1.
- NADP+ + Isocitrate <=> 2-Oxoglutarate + NADPH + CO2 in the cytoplasm. Isocitrate dehydrogenase (NADP) (EC 1.1.1.42), encoded by G_MDH0521395__46__1 or G_MDH0520686__46__1.
- 2-Oxoglutarate + NAD+ + CoA => NADH + CO2 + Succinyl-CoA in the cytoplasm. 2-Oxogluterate dehydrogenase (EC 1.2.1.52, 2.3.1.61, 1.8.1.4, 1.2.4.2), encoded by G_MDH0523095__46__1 or G_MDH0523094__46__1 or (G_MDH0523093__46__1 and G_MDH0523317__46__1 and G_MDH0523922__46__1 and G_MDH0524289__46__1 and G_MDH0519325__46__1).
- O2 + L-Malate => Hydrogen peroxide + Oxaloacetate in the cytoplasm. Malate oxidase (EC 1.1.5.4), encoded by G_MDH0521317__46__1.
- L-Malate + Ubiquinone-8 => Ubiquinol-8 + Oxaloacetate in the cytoplasm. Malate dehydrogenase (ubiquinone 8 as acceptor), encoded by G_MDH0521317__46__1.

Genes: G_MDH0523106__46__1, G_MDH0521395__46__1, G_MDH0520686__46__1, G_MDH0524037__46__1, G_MDH0519358__46__1, G_MDH0519659__46__1, G_MDH0523113__46__1, G_MDH0521516__46__1, G_MDH0524899__46__1, G_MDH0523095__46__1, G_MDH0523094__46__1, G_MDH0523093__46__1, G_MDH0523317__46__1, G_MDH0523922__46__1, G_MDH0524289__46__1, G_MDH0519325__46__1, G_MDH0520490__46__1, G_MDH0520489__46__1, G_MDH0522960__46__1, G_MDH0524667__46__1, G_MDH0522666__46__1, G_MDH0521823__46__1, G_MDH0521317__46__1